Path2Models BMID000000140846: Benzoxazinoid biosynthesis
Organism: Zymomonas mobilis subsp. mobilis (strain NCIB 11163)
1 reaction and 1 gene.
The model assigns no subsystems; reactions are grouped by the KEGG pathway of their KEGG reaction, so a group may be only a fragment of its pathway. Arrows are two-way because the pipeline did not curate directions.

1. (1S,2R)-1-C-(indol-3-yl)glycerol 3-phosphate D-glyceraldehyde-3-phosphate-lyase (MNXR5141_i), EC 4.1.2.8, 4.2.1.20
   indole + D-glyceraldehyde 3-phosphate <=> (1S,2R)-1-C-(indol-3-yl)glycerol 3-phosphate(2-)  (intracellular)
   Genes: Za10_0673
   KEGG R02340